Apolipoprotein A-I (gene APOA1, UniProt P02647, HMDBP01620, locus 11q23-q24); also called Apo-AI, ApoA-I, Apolipoprotein A-I(1-242), Apolipoprotein A1 (part 1 of 36)

Organism: Homo sapiens
Type: enzyme
Location: Secreted
General function: Involved in lipid binding
Specific function: Participates in the reverse transport of cholesterol from tissues to the liver for excretion by promoting cholesterol efflux from tissues and by acting as a cofactor for the lecithin cholesterol acyltransferase (LCAT). As part of the SPAP complex, activates spermatozoa motility
Domains: Apolipoprotein (PF01442)

Associated metabolites
Cholesterol; TG(22:6(4Z,7Z,10Z,13Z,16Z,19Z)/22:6(4Z,7Z,10Z,13Z,16Z,19Z)/22:6(4Z,7Z,10Z,13Z,16Z,19Z)) (PMID 22576368); TG(14:0/14:0/14:0) (PMID 22576368); TG(14:0/14:0/15:0) (PMID 22576368); TG(14:0/14:0/16:0) (PMID 22576368); TG(14:0/14:0/18:0) (PMID 22576368); TG(14:0/14:0/20:0) (PMID 22576368); TG(14:0/14:0/22:0) (PMID 22576368); TG(14:0/14:0/24:0) (PMID 22576368); TG(14:0/14:0/14:1(9Z)) (PMID 22576368); TG(14:0/14:0/16:1(9Z)) (PMID 22576368); TG(14:0/14:0/18:1(11Z)) (PMID 22576368); TG(14:0/14:0/18:1(9Z)) (PMID 22576368); TG(14:0/14:0/20:1(11Z)) (PMID 22576368); TG(14:0/14:0/20:3(5Z,8Z,11Z)) (PMID 22576368); TG(14:0/14:0/22:1(13Z)) (PMID 22576368); TG(14:0/14:0/24:1(15Z)) (PMID 22576368); TG(14:0/14:0/18:2(9Z,12Z)) (PMID 22576368); TG(14:0/14:0/18:3(6Z,9Z,12Z)) (PMID 22576368); TG(14:0/14:0/20:2n6) (PMID 22576368); TG(14:0/14:0/20:3n6) (PMID 22576368); TG(14:0/14:0/20:4(5Z,8Z,11Z,14Z)) (PMID 22576368); TG(14:0/14:0/22:2(13Z,16Z)) (PMID 22576368); TG(14:0/14:0/22:4(7Z,10Z,13Z,16Z)) (PMID 22576368); TG(14:0/14:0/22:5(4Z,7Z,10Z,13Z,16Z)) (PMID 22576368); TG(14:0/14:0/18:3(9Z,12Z,15Z)) (PMID 22576368); TG(14:0/14:0/18:4(6Z,9Z,12Z,15Z)) (PMID 22576368); TG(14:0/14:0/20:4(8Z,11Z,14Z,17Z)) (PMID 22576368); TG(14:0/14:0/20:5(5Z,8Z,11Z,14Z,17Z)) (PMID 22576368); TG(14:0/14:0/22:5(7Z,10Z,13Z,16Z,19Z)) (PMID 22576368); TG(14:0/14:0/22:6(4Z,7Z,10Z,13Z,16Z,19Z)) (PMID 22576368); TG(14:0/14:0/O-18:0) (PMID 22576368); TG(14:0/15:0/14:0) (PMID 22576368); TG(14:0/15:0/15:0) (PMID 22576368); TG(14:0/15:0/16:0) (PMID 22576368); TG(14:0/15:0/18:0) (PMID 22576368); TG(14:0/15:0/20:0) (PMID 22576368); TG(14:0/15:0/22:0) (PMID 22576368); TG(14:0/15:0/24:0) (PMID 22576368); TG(14:0/15:0/14:1(9Z)) (PMID 22576368); TG(14:0/15:0/16:1(9Z)) (PMID 22576368); TG(14:0/15:0/18:1(11Z)) (PMID 22576368); TG(14:0/15:0/18:1(9Z)) (PMID 22576368); TG(14:0/15:0/20:1(11Z)) (PMID 22576368); TG(14:0/15:0/20:3(5Z,8Z,11Z)) (PMID 22576368); TG(14:0/15:0/22:1(13Z)) (PMID 22576368); TG(14:0/15:0/24:1(15Z)) (PMID 22576368); TG(14:0/15:0/18:2(9Z,12Z)) (PMID 22576368); TG(14:0/15:0/18:3(6Z,9Z,12Z)) (PMID 22576368); TG(14:0/15:0/20:2n6) (PMID 22576368); TG(14:0/15:0/20:3n6) (PMID 22576368); TG(14:0/15:0/20:4(5Z,8Z,11Z,14Z)) (PMID 22576368); TG(14:0/15:0/22:2(13Z,16Z)) (PMID 22576368); TG(14:0/15:0/22:4(7Z,10Z,13Z,16Z)) (PMID 22576368); TG(14:0/15:0/22:5(4Z,7Z,10Z,13Z,16Z)) (PMID 22576368); TG(14:0/15:0/18:3(9Z,12Z,15Z)) (PMID 22576368); TG(14:0/15:0/18:4(6Z,9Z,12Z,15Z)) (PMID 22576368); TG(14:0/15:0/20:4(8Z,11Z,14Z,17Z)) (PMID 22576368); TG(14:0/15:0/20:5(5Z,8Z,11Z,14Z,17Z)) (PMID 22576368); TG(14:0/15:0/22:5(7Z,10Z,13Z,16Z,19Z)) (PMID 22576368); TG(14:0/15:0/22:6(4Z,7Z,10Z,13Z,16Z,19Z)) (PMID 22576368); TG(14:0/15:0/O-18:0) (PMID 22576368); TG(14:0/16:0/14:0) (PMID 22576368); TG(14:0/16:0/15:0) (PMID 22576368); TG(14:0/16:0/16:0) (PMID 22576368); TG(14:0/16:0/18:0) (PMID 22576368); TG(14:0/16:0/20:0) (PMID 22576368); TG(14:0/16:0/22:0) (PMID 22576368); TG(14:0/16:0/24:0) (PMID 22576368); TG(14:0/16:0/14:1(9Z)) (PMID 22576368); TG(14:0/16:0/16:1(9Z)) (PMID 22576368); TG(14:0/16:0/18:1(11Z)) (PMID 22576368); TG(14:0/16:0/18:1(9Z)) (PMID 22576368); TG(14:0/16:0/20:1(11Z)) (PMID 22576368); TG(14:0/16:0/20:3(5Z,8Z,11Z)) (PMID 22576368); TG(14:0/16:0/22:1(13Z)) (PMID 22576368); TG(14:0/16:0/24:1(15Z)) (PMID 22576368); TG(14:0/16:0/18:2(9Z,12Z)) (PMID 22576368); TG(14:0/16:0/18:3(6Z,9Z,12Z)) (PMID 22576368); TG(14:0/16:0/20:2n6) (PMID 22576368); TG(14:0/16:0/20:3n6) (PMID 22576368); TG(14:0/16:0/20:4(5Z,8Z,11Z,14Z)) (PMID 22576368); TG(14:0/16:0/22:2(13Z,16Z)) (PMID 22576368); TG(14:0/16:0/22:4(7Z,10Z,13Z,16Z)) (PMID 22576368); TG(14:0/16:0/22:5(4Z,7Z,10Z,13Z,16Z)) (PMID 22576368); TG(14:0/16:0/18:3(9Z,12Z,15Z)) (PMID 22576368); TG(14:0/16:0/18:4(6Z,9Z,12Z,15Z)) (PMID 22576368); TG(14:0/16:0/20:4(8Z,11Z,14Z,17Z)) (PMID 22576368); TG(14:0/16:0/20:5(5Z,8Z,11Z,14Z,17Z)) (PMID 22576368); TG(14:0/16:0/22:5(7Z,10Z,13Z,16Z,19Z)) (PMID 22576368); TG(14:0/16:0/22:6(4Z,7Z,10Z,13Z,16Z,19Z)) (PMID 22576368); TG(14:0/16:0/O-18:0) (PMID 22576368); TG(14:0/18:0/14:0) (PMID 22576368); TG(14:0/18:0/15:0) (PMID 22576368); TG(14:0/18:0/16:0) (PMID 22576368); TG(14:0/18:0/18:0) (PMID 22576368); TG(14:0/18:0/20:0) (PMID 22576368); TG(14:0/18:0/22:0) (PMID 22576368); TG(14:0/18:0/24:0) (PMID 22576368); TG(14:0/18:0/14:1(9Z)) (PMID 22576368); TG(14:0/18:0/16:1(9Z)) (PMID 22576368); TG(14:0/18:0/18:1(11Z)) (PMID 22576368); TG(14:0/18:0/18:1(9Z)) (PMID 22576368); TG(14:0/18:0/20:1(11Z)) (PMID 22576368); TG(14:0/18:0/20:3(5Z,8Z,11Z)) (PMID 22576368); TG(14:0/18:0/22:1(13Z)) (PMID 22576368); TG(14:0/18:0/24:1(15Z)) (PMID 22576368); TG(14:0/18:0/18:2(9Z,12Z)) (PMID 22576368); TG(14:0/18:0/18:3(6Z,9Z,12Z)) (PMID 22576368); TG(14:0/18:0/20:2n6) (PMID 22576368); TG(14:0/18:0/20:3n6) (PMID 22576368); TG(14:0/18:0/20:4(5Z,8Z,11Z,14Z)) (PMID 22576368); TG(14:0/18:0/22:2(13Z,16Z)) (PMID 22576368); TG(14:0/18:0/22:4(7Z,10Z,13Z,16Z)) (PMID 22576368); TG(14:0/18:0/22:5(4Z,7Z,10Z,13Z,16Z)) (PMID 22576368); TG(14:0/18:0/18:3(9Z,12Z,15Z)) (PMID 22576368); TG(14:0/18:0/18:4(6Z,9Z,12Z,15Z)) (PMID 22576368); TG(14:0/18:0/20:4(8Z,11Z,14Z,17Z)) (PMID 22576368); TG(14:0/18:0/20:5(5Z,8Z,11Z,14Z,17Z)) (PMID 22576368); TG(14:0/18:0/22:5(7Z,10Z,13Z,16Z,19Z)) (PMID 22576368); TG(14:0/18:0/22:6(4Z,7Z,10Z,13Z,16Z,19Z)) (PMID 22576368); TG(14:0/18:0/O-18:0) (PMID 22576368); TG(14:0/20:0/14:0) (PMID 22576368); TG(14:0/20:0/15:0) (PMID 22576368); TG(14:0/20:0/16:0) (PMID 22576368); TG(14:0/20:0/18:0) (PMID 22576368); TG(14:0/20:0/20:0) (PMID 22576368); TG(14:0/20:0/22:0) (PMID 22576368); TG(14:0/20:0/24:0) (PMID 22576368); TG(14:0/20:0/14:1(9Z)) (PMID 22576368); TG(14:0/20:0/16:1(9Z)) (PMID 22576368); TG(14:0/20:0/18:1(11Z)) (PMID 22576368); TG(14:0/20:0/18:1(9Z)) (PMID 22576368); TG(14:0/20:0/20:1(11Z)) (PMID 22576368); TG(14:0/20:0/20:3(5Z,8Z,11Z)) (PMID 22576368); TG(14:0/20:0/22:1(13Z)) (PMID 22576368); TG(14:0/20:0/24:1(15Z)) (PMID 22576368); TG(14:0/20:0/18:2(9Z,12Z)) (PMID 22576368); TG(14:0/20:0/18:3(6Z,9Z,12Z)) (PMID 22576368); TG(14:0/20:0/20:2n6) (PMID 22576368); TG(14:0/20:0/20:3n6) (PMID 22576368); TG(14:0/20:0/20:4(5Z,8Z,11Z,14Z)) (PMID 22576368); TG(14:0/20:0/22:2(13Z,16Z)) (PMID 22576368); TG(14:0/20:0/22:4(7Z,10Z,13Z,16Z)) (PMID 22576368); TG(14:0/20:0/22:5(4Z,7Z,10Z,13Z,16Z)) (PMID 22576368); TG(14:0/20:0/18:3(9Z,12Z,15Z)) (PMID 22576368); TG(14:0/20:0/18:4(6Z,9Z,12Z,15Z)) (PMID 22576368); TG(14:0/20:0/20:4(8Z,11Z,14Z,17Z)) (PMID 22576368); TG(14:0/20:0/20:5(5Z,8Z,11Z,14Z,17Z)) (PMID 22576368); TG(14:0/20:0/22:5(7Z,10Z,13Z,16Z,19Z)) (PMID 22576368); TG(14:0/20:0/22:6(4Z,7Z,10Z,13Z,16Z,19Z)) (PMID 22576368); TG(14:0/20:0/O-18:0) (PMID 22576368); TG(14:0/22:0/14:0) (PMID 22576368); TG(14:0/22:0/15:0) (PMID 22576368); TG(14:0/22:0/16:0) (PMID 22576368); TG(14:0/22:0/18:0) (PMID 22576368); TG(14:0/22:0/20:0) (PMID 22576368); TG(14:0/22:0/22:0) (PMID 22576368); TG(14:0/22:0/24:0) (PMID 22576368); TG(14:0/22:0/14:1(9Z)) (PMID 22576368); TG(14:0/22:0/16:1(9Z)) (PMID 22576368); TG(14:0/22:0/18:1(11Z)) (PMID 22576368); TG(14:0/22:0/18:1(9Z)) (PMID 22576368); TG(14:0/22:0/20:1(11Z)) (PMID 22576368); TG(14:0/22:0/20:3(5Z,8Z,11Z)) (PMID 22576368); TG(14:0/22:0/22:1(13Z)) (PMID 22576368); TG(14:0/22:0/24:1(15Z)) (PMID 22576368); TG(14:0/22:0/18:2(9Z,12Z)) (PMID 22576368); TG(14:0/22:0/18:3(6Z,9Z,12Z)) (PMID 22576368); TG(14:0/22:0/20:2n6) (PMID 22576368); TG(14:0/22:0/20:3n6) (PMID 22576368); TG(14:0/22:0/20:4(5Z,8Z,11Z,14Z)) (PMID 22576368); TG(14:0/22:0/22:2(13Z,16Z)) (PMID 22576368); TG(14:0/22:0/22:4(7Z,10Z,13Z,16Z)) (PMID 22576368); TG(14:0/22:0/22:5(4Z,7Z,10Z,13Z,16Z)) (PMID 22576368); TG(14:0/22:0/18:3(9Z,12Z,15Z)) (PMID 22576368); TG(14:0/22:0/18:4(6Z,9Z,12Z,15Z)) (PMID 22576368); TG(14:0/22:0/20:4(8Z,11Z,14Z,17Z)) (PMID 22576368); TG(14:0/22:0/20:5(5Z,8Z,11Z,14Z,17Z)) (PMID 22576368); TG(14:0/22:0/22:5(7Z,10Z,13Z,16Z,19Z)) (PMID 22576368); TG(14:0/22:0/22:6(4Z,7Z,10Z,13Z,16Z,19Z)) (PMID 22576368); TG(14:0/22:0/O-18:0) (PMID 22576368); TG(14:0/24:0/14:0) (PMID 22576368); TG(14:0/24:0/15:0) (PMID 22576368); TG(14:0/24:0/16:0) (PMID 22576368); TG(14:0/24:0/18:0) (PMID 22576368); TG(14:0/24:0/20:0) (PMID 22576368); TG(14:0/24:0/22:0) (PMID 22576368); TG(14:0/24:0/24:0) (PMID 22576368); TG(14:0/24:0/14:1(9Z)) (PMID 22576368); TG(14:0/24:0/16:1(9Z)) (PMID 22576368); TG(14:0/24:0/18:1(11Z)) (PMID 22576368); TG(14:0/24:0/18:1(9Z)) (PMID 22576368); TG(14:0/24:0/20:1(11Z)) (PMID 22576368); TG(14:0/24:0/20:3(5Z,8Z,11Z)) (PMID 22576368); TG(14:0/24:0/22:1(13Z)) (PMID 22576368); TG(14:0/24:0/24:1(15Z)) (PMID 22576368); TG(14:0/24:0/18:2(9Z,12Z)) (PMID 22576368); TG(14:0/24:0/18:3(6Z,9Z,12Z)) (PMID 22576368); TG(14:0/24:0/20:2n6) (PMID 22576368); TG(14:0/24:0/20:3n6) (PMID 22576368); TG(14:0/24:0/20:4(5Z,8Z,11Z,14Z)) (PMID 22576368); TG(14:0/24:0/22:2(13Z,16Z)) (PMID 22576368); TG(14:0/24:0/22:4(7Z,10Z,13Z,16Z)) (PMID 22576368); TG(14:0/24:0/22:5(4Z,7Z,10Z,13Z,16Z)) (PMID 22576368); TG(14:0/24:0/18:3(9Z,12Z,15Z)) (PMID 22576368); TG(14:0/24:0/18:4(6Z,9Z,12Z,15Z)) (PMID 22576368); TG(14:0/24:0/20:4(8Z,11Z,14Z,17Z)) (PMID 22576368); TG(14:0/24:0/20:5(5Z,8Z,11Z,14Z,17Z)) (PMID 22576368); TG(14:0/24:0/22:5(7Z,10Z,13Z,16Z,19Z)) (PMID 22576368); TG(14:0/24:0/22:6(4Z,7Z,10Z,13Z,16Z,19Z)) (PMID 22576368); TG(14:0/24:0/O-18:0) (PMID 22576368); TG(14:0/14:1(9Z)/14:0) (PMID 22576368); TG(14:0/14:1(9Z)/15:0) (PMID 22576368); TG(14:0/14:1(9Z)/16:0) (PMID 22576368); TG(14:0/14:1(9Z)/18:0) (PMID 22576368); TG(14:0/14:1(9Z)/20:0) (PMID 22576368); TG(14:0/14:1(9Z)/22:0) (PMID 22576368); TG(14:0/14:1(9Z)/24:0) (PMID 22576368); TG(14:0/14:1(9Z)/14:1(9Z)) (PMID 22576368); TG(14:0/14:1(9Z)/16:1(9Z)) (PMID 22576368); TG(14:0/14:1(9Z)/18:1(11Z)) (PMID 22576368); TG(14:0/14:1(9Z)/18:1(9Z)) (PMID 22576368); TG(14:0/14:1(9Z)/20:1(11Z)) (PMID 22576368); TG(14:0/14:1(9Z)/20:3(5Z,8Z,11Z)) (PMID 22576368); TG(14:0/14:1(9Z)/22:1(13Z)) (PMID 22576368); TG(14:0/14:1(9Z)/24:1(15Z)) (PMID 22576368); TG(14:0/14:1(9Z)/18:2(9Z,12Z)) (PMID 22576368); TG(14:0/14:1(9Z)/18:3(6Z,9Z,12Z)) (PMID 22576368); TG(14:0/14:1(9Z)/20:2n6) (PMID 22576368); TG(14:0/14:1(9Z)/20:3n6) (PMID 22576368); TG(14:0/14:1(9Z)/20:4(5Z,8Z,11Z,14Z)) (PMID 22576368); TG(14:0/14:1(9Z)/22:2(13Z,16Z)) (PMID 22576368); TG(14:0/14:1(9Z)/22:4(7Z,10Z,13Z,16Z)) (PMID 22576368); TG(14:0/14:1(9Z)/22:5(4Z,7Z,10Z,13Z,16Z)) (PMID 22576368); TG(14:0/14:1(9Z)/18:3(9Z,12Z,15Z)) (PMID 22576368); TG(14:0/14:1(9Z)/18:4(6Z,9Z,12Z,15Z)) (PMID 22576368); TG(14:0/14:1(9Z)/20:4(8Z,11Z,14Z,17Z)) (PMID 22576368); TG(14:0/14:1(9Z)/20:5(5Z,8Z,11Z,14Z,17Z)) (PMID 22576368); TG(14:0/14:1(9Z)/22:5(7Z,10Z,13Z,16Z,19Z)) (PMID 22576368); TG(14:0/14:1(9Z)/22:6(4Z,7Z,10Z,13Z,16Z,19Z)) (PMID 22576368); TG(14:0/14:1(9Z)/O-18:0) (PMID 22576368); TG(14:0/16:1(9Z)/14:0) (PMID 22576368); TG(14:0/16:1(9Z)/15:0) (PMID 22576368); TG(14:0/16:1(9Z)/16:0) (PMID 22576368); TG(14:0/16:1(9Z)/18:0) (PMID 22576368); TG(14:0/16:1(9Z)/20:0) (PMID 22576368); TG(14:0/16:1(9Z)/22:0) (PMID 22576368); TG(14:0/16:1(9Z)/24:0) (PMID 22576368); TG(14:0/16:1(9Z)/14:1(9Z)) (PMID 22576368); TG(14:0/16:1(9Z)/16:1(9Z)) (PMID 22576368); TG(14:0/16:1(9Z)/18:1(11Z)) (PMID 22576368); TG(14:0/16:1(9Z)/18:1(9Z)) (PMID 22576368); TG(14:0/16:1(9Z)/20:1(11Z)) (PMID 22576368); TG(14:0/16:1(9Z)/20:3(5Z,8Z,11Z)) (PMID 22576368); TG(14:0/16:1(9Z)/22:1(13Z)) (PMID 22576368); TG(14:0/16:1(9Z)/24:1(15Z)) (PMID 22576368); TG(14:0/16:1(9Z)/18:2(9Z,12Z)) (PMID 22576368); TG(14:0/16:1(9Z)/18:3(6Z,9Z,12Z)) (PMID 22576368); TG(14:0/16:1(9Z)/20:2n6) (PMID 22576368); TG(14:0/16:1(9Z)/20:3n6) (PMID 22576368); TG(14:0/16:1(9Z)/20:4(5Z,8Z,11Z,14Z)) (PMID 22576368); TG(14:0/16:1(9Z)/22:2(13Z,16Z)) (PMID 22576368); TG(14:0/16:1(9Z)/22:4(7Z,10Z,13Z,16Z)) (PMID 22576368); TG(14:0/16:1(9Z)/22:5(4Z,7Z,10Z,13Z,16Z)) (PMID 22576368); TG(14:0/16:1(9Z)/18:3(9Z,12Z,15Z)) (PMID 22576368); TG(14:0/16:1(9Z)/18:4(6Z,9Z,12Z,15Z)) (PMID 22576368); TG(14:0/16:1(9Z)/20:4(8Z,11Z,14Z,17Z)) (PMID 22576368); TG(14:0/16:1(9Z)/20:5(5Z,8Z,11Z,14Z,17Z)) (PMID 22576368); TG(14:0/16:1(9Z)/22:5(7Z,10Z,13Z,16Z,19Z)) (PMID 22576368); TG(14:0/16:1(9Z)/22:6(4Z,7Z,10Z,13Z,16Z,19Z)) (PMID 22576368); TG(14:0/16:1(9Z)/O-18:0) (PMID 22576368); TG(14:0/18:1(11Z)/14:0) (PMID 22576368); TG(14:0/18:1(11Z)/15:0) (PMID 22576368); TG(14:0/18:1(11Z)/16:0) (PMID 22576368); TG(14:0/18:1(11Z)/18:0) (PMID 22576368); TG(14:0/18:1(11Z)/20:0) (PMID 22576368); TG(14:0/18:1(11Z)/22:0) (PMID 22576368); TG(14:0/18:1(11Z)/24:0) (PMID 22576368); TG(14:0/18:1(11Z)/14:1(9Z)) (PMID 22576368); TG(14:0/18:1(11Z)/16:1(9Z)) (PMID 22576368); TG(14:0/18:1(11Z)/18:1(11Z)) (PMID 22576368); TG(14:0/18:1(11Z)/18:1(9Z)) (PMID 22576368); TG(14:0/18:1(11Z)/20:1(11Z)) (PMID 22576368); TG(14:0/18:1(11Z)/20:3(5Z,8Z,11Z)) (PMID 22576368); TG(14:0/18:1(11Z)/22:1(13Z)) (PMID 22576368); TG(14:0/18:1(11Z)/24:1(15Z)) (PMID 22576368); TG(14:0/18:1(11Z)/18:2(9Z,12Z)) (PMID 22576368); TG(14:0/18:1(11Z)/18:3(6Z,9Z,12Z)) (PMID 22576368); TG(14:0/18:1(11Z)/20:2n6) (PMID 22576368); TG(14:0/18:1(11Z)/20:3n6) (PMID 22576368); TG(14:0/18:1(11Z)/20:4(5Z,8Z,11Z,14Z)) (PMID 22576368); TG(14:0/18:1(11Z)/22:2(13Z,16Z)) (PMID 22576368); TG(14:0/18:1(11Z)/22:4(7Z,10Z,13Z,16Z)) (PMID 22576368); TG(14:0/18:1(11Z)/22:5(4Z,7Z,10Z,13Z,16Z)) (PMID 22576368); TG(14:0/18:1(11Z)/18:3(9Z,12Z,15Z)) (PMID 22576368); TG(14:0/18:1(11Z)/18:4(6Z,9Z,12Z,15Z)) (PMID 22576368); TG(14:0/18:1(11Z)/20:4(8Z,11Z,14Z,17Z)) (PMID 22576368); TG(14:0/18:1(11Z)/20:5(5Z,8Z,11Z,14Z,17Z)) (PMID 22576368); TG(14:0/18:1(11Z)/22:5(7Z,10Z,13Z,16Z,19Z)) (PMID 22576368); TG(14:0/18:1(11Z)/22:6(4Z,7Z,10Z,13Z,16Z,19Z)) (PMID 22576368); TG(14:0/18:1(11Z)/O-18:0) (PMID 22576368); TG(14:0/18:1(9Z)/14:0) (PMID 22576368); TG(14:0/18:1(9Z)/15:0) (PMID 22576368); TG(14:0/18:1(9Z)/16:0) (PMID 22576368); TG(14:0/18:1(9Z)/18:0) (PMID 22576368); TG(14:0/18:1(9Z)/20:0) (PMID 22576368); TG(14:0/18:1(9Z)/22:0) (PMID 22576368); TG(14:0/18:1(9Z)/24:0) (PMID 22576368); TG(14:0/18:1(9Z)/14:1(9Z)) (PMID 22576368); TG(14:0/18:1(9Z)/16:1(9Z)) (PMID 22576368); TG(14:0/18:1(9Z)/18:1(11Z)) (PMID 22576368); TG(14:0/18:1(9Z)/18:1(9Z)) (PMID 22576368); TG(14:0/18:1(9Z)/20:1(11Z)) (PMID 22576368); TG(14:0/18:1(9Z)/20:3(5Z,8Z,11Z)) (PMID 22576368); TG(14:0/18:1(9Z)/22:1(13Z)) (PMID 22576368); TG(14:0/18:1(9Z)/24:1(15Z)) (PMID 22576368); TG(14:0/18:1(9Z)/18:2(9Z,12Z)) (PMID 22576368); TG(14:0/18:1(9Z)/18:3(6Z,9Z,12Z)) (PMID 22576368); TG(14:0/18:1(9Z)/20:2n6) (PMID 22576368); TG(14:0/18:1(9Z)/20:3n6) (PMID 22576368); TG(14:0/18:1(9Z)/20:4(5Z,8Z,11Z,14Z)) (PMID 22576368); TG(14:0/18:1(9Z)/22:2(13Z,16Z)) (PMID 22576368); TG(14:0/18:1(9Z)/22:4(7Z,10Z,13Z,16Z)) (PMID 22576368); TG(14:0/18:1(9Z)/22:5(4Z,7Z,10Z,13Z,16Z)) (PMID 22576368); TG(14:0/18:1(9Z)/18:3(9Z,12Z,15Z)) (PMID 22576368); TG(14:0/18:1(9Z)/18:4(6Z,9Z,12Z,15Z)) (PMID 22576368); TG(14:0/18:1(9Z)/20:4(8Z,11Z,14Z,17Z)) (PMID 22576368); TG(14:0/18:1(9Z)/20:5(5Z,8Z,11Z,14Z,17Z)) (PMID 22576368); TG(14:0/18:1(9Z)/22:5(7Z,10Z,13Z,16Z,19Z)) (PMID 22576368); TG(14:0/18:1(9Z)/22:6(4Z,7Z,10Z,13Z,16Z,19Z)) (PMID 22576368); TG(14:0/18:1(9Z)/O-18:0) (PMID 22576368); TG(14:0/20:1(11Z)/14:0) (PMID 22576368); TG(14:0/20:1(11Z)/15:0) (PMID 22576368); TG(14:0/20:1(11Z)/16:0) (PMID 22576368); TG(14:0/20:1(11Z)/18:0) (PMID 22576368); TG(14:0/20:1(11Z)/20:0) (PMID 22576368); TG(14:0/20:1(11Z)/22:0) (PMID 22576368); TG(14:0/20:1(11Z)/24:0) (PMID 22576368); TG(14:0/20:1(11Z)/14:1(9Z)) (PMID 22576368); TG(14:0/20:1(11Z)/16:1(9Z)) (PMID 22576368); TG(14:0/20:1(11Z)/18:1(11Z)) (PMID 22576368); TG(14:0/20:1(11Z)/18:1(9Z)) (PMID 22576368); TG(14:0/20:1(11Z)/20:1(11Z)) (PMID 22576368); TG(14:0/20:1(11Z)/20:3(5Z,8Z,11Z)) (PMID 22576368); TG(14:0/20:1(11Z)/22:1(13Z)) (PMID 22576368); TG(14:0/20:1(11Z)/24:1(15Z)) (PMID 22576368); TG(14:0/20:1(11Z)/18:2(9Z,12Z)) (PMID 22576368); TG(14:0/20:1(11Z)/18:3(6Z,9Z,12Z)) (PMID 22576368); TG(14:0/20:1(11Z)/20:2n6) (PMID 22576368); TG(14:0/20:1(11Z)/20:3n6) (PMID 22576368); TG(14:0/20:1(11Z)/20:4(5Z,8Z,11Z,14Z)) (PMID 22576368); TG(14:0/20:1(11Z)/22:2(13Z,16Z)) (PMID 22576368); TG(14:0/20:1(11Z)/22:4(7Z,10Z,13Z,16Z)) (PMID 22576368); TG(14:0/20:1(11Z)/22:5(4Z,7Z,10Z,13Z,16Z)) (PMID 22576368); TG(14:0/20:1(11Z)/18:3(9Z,12Z,15Z)) (PMID 22576368); TG(14:0/20:1(11Z)/18:4(6Z,9Z,12Z,15Z)) (PMID 22576368); TG(14:0/20:1(11Z)/20:4(8Z,11Z,14Z,17Z)) (PMID 22576368); TG(14:0/20:1(11Z)/20:5(5Z,8Z,11Z,14Z,17Z)) (PMID 22576368); TG(14:0/20:1(11Z)/22:5(7Z,10Z,13Z,16Z,19Z)) (PMID 22576368); TG(14:0/20:1(11Z)/22:6(4Z,7Z,10Z,13Z,16Z,19Z)) (PMID 22576368); TG(14:0/20:1(11Z)/O-18:0) (PMID 22576368); TG(14:0/20:3(5Z,8Z,11Z)/14:0) (PMID 22576368); TG(14:0/20:3(5Z,8Z,11Z)/15:0) (PMID 22576368); TG(14:0/20:3(5Z,8Z,11Z)/16:0) (PMID 22576368); TG(14:0/20:3(5Z,8Z,11Z)/18:0) (PMID 22576368); TG(14:0/20:3(5Z,8Z,11Z)/20:0) (PMID 22576368); TG(14:0/20:3(5Z,8Z,11Z)/22:0) (PMID 22576368); TG(14:0/20:3(5Z,8Z,11Z)/24:0) (PMID 22576368); TG(14:0/20:3(5Z,8Z,11Z)/14:1(9Z)) (PMID 22576368); TG(14:0/20:3(5Z,8Z,11Z)/16:1(9Z)) (PMID 22576368); TG(14:0/20:3(5Z,8Z,11Z)/18:1(11Z)) (PMID 22576368); TG(14:0/20:3(5Z,8Z,11Z)/18:1(9Z)) (PMID 22576368); TG(14:0/20:3(5Z,8Z,11Z)/20:1(11Z)) (PMID 22576368); TG(14:0/20:3(5Z,8Z,11Z)/20:3(5Z,8Z,11Z)) (PMID 22576368); TG(14:0/20:3(5Z,8Z,11Z)/22:1(13Z)) (PMID 22576368); TG(14:0/20:3(5Z,8Z,11Z)/24:1(15Z)) (PMID 22576368); TG(14:0/20:3(5Z,8Z,11Z)/18:2(9Z,12Z)) (PMID 22576368); TG(14:0/20:3(5Z,8Z,11Z)/18:3(6Z,9Z,12Z)) (PMID 22576368); TG(14:0/20:3(5Z,8Z,11Z)/20:2n6) (PMID 22576368); TG(14:0/20:3(5Z,8Z,11Z)/20:3n6) (PMID 22576368); TG(14:0/20:3(5Z,8Z,11Z)/20:4(5Z,8Z,11Z,14Z)) (PMID 22576368); TG(14:0/20:3(5Z,8Z,11Z)/22:2(13Z,16Z)) (PMID 22576368); TG(14:0/20:3(5Z,8Z,11Z)/22:4(7Z,10Z,13Z,16Z)) (PMID 22576368); TG(14:0/20:3(5Z,8Z,11Z)/22:5(4Z,7Z,10Z,13Z,16Z)) (PMID 22576368); TG(14:0/20:3(5Z,8Z,11Z)/18:3(9Z,12Z,15Z)) (PMID 22576368); TG(14:0/20:3(5Z,8Z,11Z)/18:4(6Z,9Z,12Z,15Z)) (PMID 22576368); TG(14:0/20:3(5Z,8Z,11Z)/20:4(8Z,11Z,14Z,17Z)) (PMID 22576368); TG(14:0/20:3(5Z,8Z,11Z)/20:5(5Z,8Z,11Z,14Z,17Z)) (PMID 22576368); TG(14:0/20:3(5Z,8Z,11Z)/22:5(7Z,10Z,13Z,16Z,19Z)) (PMID 22576368); TG(14:0/20:3(5Z,8Z,11Z)/22:6(4Z,7Z,10Z,13Z,16Z,19Z)) (PMID 22576368); TG(14:0/20:3(5Z,8Z,11Z)/O-18:0) (PMID 22576368); TG(14:0/22:1(13Z)/14:0) (PMID 22576368); TG(14:0/22:1(13Z)/15:0) (PMID 22576368); TG(14:0/22:1(13Z)/16:0) (PMID 22576368); TG(14:0/22:1(13Z)/18:0) (PMID 22576368); TG(14:0/22:1(13Z)/20:0) (PMID 22576368); TG(14:0/22:1(13Z)/22:0) (PMID 22576368); TG(14:0/22:1(13Z)/24:0) (PMID 22576368); TG(14:0/22:1(13Z)/14:1(9Z)) (PMID 22576368); TG(14:0/22:1(13Z)/16:1(9Z)) (PMID 22576368); TG(14:0/22:1(13Z)/18:1(11Z)) (PMID 22576368); TG(14:0/22:1(13Z)/18:1(9Z)) (PMID 22576368); TG(14:0/22:1(13Z)/20:1(11Z)) (PMID 22576368); TG(14:0/22:1(13Z)/20:3(5Z,8Z,11Z)) (PMID 22576368); TG(14:0/22:1(13Z)/22:1(13Z)) (PMID 22576368); TG(14:0/22:1(13Z)/24:1(15Z)) (PMID 22576368); TG(14:0/22:1(13Z)/18:2(9Z,12Z)) (PMID 22576368); TG(14:0/22:1(13Z)/18:3(6Z,9Z,12Z)) (PMID 22576368); TG(14:0/22:1(13Z)/20:2n6) (PMID 22576368); TG(14:0/22:1(13Z)/20:3n6) (PMID 22576368); TG(14:0/22:1(13Z)/20:4(5Z,8Z,11Z,14Z)) (PMID 22576368); TG(14:0/22:1(13Z)/22:2(13Z,16Z)) (PMID 22576368); TG(14:0/22:1(13Z)/22:4(7Z,10Z,13Z,16Z)) (PMID 22576368); TG(14:0/22:1(13Z)/22:5(4Z,7Z,10Z,13Z,16Z)) (PMID 22576368); TG(14:0/22:1(13Z)/18:3(9Z,12Z,15Z)) (PMID 22576368); TG(14:0/22:1(13Z)/18:4(6Z,9Z,12Z,15Z)) (PMID 22576368); TG(14:0/22:1(13Z)/20:4(8Z,11Z,14Z,17Z)) (PMID 22576368); TG(14:0/22:1(13Z)/20:5(5Z,8Z,11Z,14Z,17Z)) (PMID 22576368); TG(14:0/22:1(13Z)/22:5(7Z,10Z,13Z,16Z,19Z)) (PMID 22576368); TG(14:0/22:1(13Z)/22:6(4Z,7Z,10Z,13Z,16Z,19Z)) (PMID 22576368); TG(14:0/22:1(13Z)/O-18:0) (PMID 22576368); TG(14:0/24:1(15Z)/14:0) (PMID 22576368); TG(14:0/24:1(15Z)/15:0) (PMID 22576368); TG(14:0/24:1(15Z)/16:0) (PMID 22576368); TG(14:0/24:1(15Z)/18:0) (PMID 22576368); TG(14:0/24:1(15Z)/20:0) (PMID 22576368); TG(14:0/24:1(15Z)/22:0) (PMID 22576368); TG(14:0/24:1(15Z)/24:0) (PMID 22576368); TG(14:0/24:1(15Z)/14:1(9Z)) (PMID 22576368); TG(14:0/24:1(15Z)/16:1(9Z)) (PMID 22576368); TG(14:0/24:1(15Z)/18:1(11Z)) (PMID 22576368); TG(14:0/24:1(15Z)/18:1(9Z)) (PMID 22576368); TG(14:0/24:1(15Z)/20:1(11Z)) (PMID 22576368); TG(14:0/24:1(15Z)/20:3(5Z,8Z,11Z)) (PMID 22576368); TG(14:0/24:1(15Z)/22:1(13Z)) (PMID 22576368); TG(14:0/24:1(15Z)/24:1(15Z)) (PMID 22576368); TG(14:0/24:1(15Z)/18:2(9Z,12Z)) (PMID 22576368); TG(14:0/24:1(15Z)/18:3(6Z,9Z,12Z)) (PMID 22576368); TG(14:0/24:1(15Z)/20:2n6) (PMID 22576368); TG(14:0/24:1(15Z)/20:3n6) (PMID 22576368); TG(14:0/24:1(15Z)/20:4(5Z,8Z,11Z,14Z)) (PMID 22576368); TG(14:0/24:1(15Z)/22:2(13Z,16Z)) (PMID 22576368); TG(14:0/24:1(15Z)/22:4(7Z,10Z,13Z,16Z)) (PMID 22576368); TG(14:0/24:1(15Z)/22:5(4Z,7Z,10Z,13Z,16Z)) (PMID 22576368); TG(14:0/24:1(15Z)/18:3(9Z,12Z,15Z)) (PMID 22576368); TG(14:0/24:1(15Z)/18:4(6Z,9Z,12Z,15Z)) (PMID 22576368); TG(14:0/24:1(15Z)/20:4(8Z,11Z,14Z,17Z)) (PMID 22576368); TG(14:0/24:1(15Z)/20:5(5Z,8Z,11Z,14Z,17Z)) (PMID 22576368); TG(14:0/24:1(15Z)/22:5(7Z,10Z,13Z,16Z,19Z)) (PMID 22576368); TG(14:0/24:1(15Z)/22:6(4Z,7Z,10Z,13Z,16Z,19Z)) (PMID 22576368); TG(14:0/24:1(15Z)/O-18:0) (PMID 22576368); TG(14:0/18:2(9Z,12Z)/14:0) (PMID 22576368); TG(14:0/18:2(9Z,12Z)/15:0) (PMID 22576368); TG(14:0/18:2(9Z,12Z)/16:0) (PMID 22576368); TG(14:0/18:2(9Z,12Z)/18:0) (PMID 22576368); TG(14:0/18:2(9Z,12Z)/20:0) (PMID 22576368); TG(14:0/18:2(9Z,12Z)/22:0) (PMID 22576368); TG(14:0/18:2(9Z,12Z)/24:0) (PMID 22576368); TG(14:0/18:2(9Z,12Z)/14:1(9Z)) (PMID 22576368); TG(14:0/18:2(9Z,12Z)/16:1(9Z)) (PMID 22576368); TG(14:0/18:2(9Z,12Z)/18:1(11Z)) (PMID 22576368); TG(14:0/18:2(9Z,12Z)/18:1(9Z)) (PMID 22576368); TG(14:0/18:2(9Z,12Z)/20:1(11Z)) (PMID 22576368); TG(14:0/18:2(9Z,12Z)/20:3(5Z,8Z,11Z)) (PMID 22576368); TG(14:0/18:2(9Z,12Z)/22:1(13Z)) (PMID 22576368); TG(14:0/18:2(9Z,12Z)/24:1(15Z)) (PMID 22576368); TG(14:0/18:2(9Z,12Z)/18:2(9Z,12Z)) (PMID 22576368); TG(14:0/18:2(9Z,12Z)/18:3(6Z,9Z,12Z)) (PMID 22576368); TG(14:0/18:2(9Z,12Z)/20:2n6) (PMID 22576368); TG(14:0/18:2(9Z,12Z)/20:3n6) (PMID 22576368); TG(14:0/18:2(9Z,12Z)/20:4(5Z,8Z,11Z,14Z)) (PMID 22576368); TG(14:0/18:2(9Z,12Z)/22:2(13Z,16Z)) (PMID 22576368); TG(14:0/18:2(9Z,12Z)/22:4(7Z,10Z,13Z,16Z)) (PMID 22576368); TG(14:0/18:2(9Z,12Z)/22:5(4Z,7Z,10Z,13Z,16Z)) (PMID 22576368); TG(14:0/18:2(9Z,12Z)/18:3(9Z,12Z,15Z)) (PMID 22576368); TG(14:0/18:2(9Z,12Z)/18:4(6Z,9Z,12Z,15Z)) (PMID 22576368); TG(14:0/18:2(9Z,12Z)/20:4(8Z,11Z,14Z,17Z)) (PMID 22576368); TG(14:0/18:2(9Z,12Z)/20:5(5Z,8Z,11Z,14Z,17Z)) (PMID 22576368); TG(14:0/18:2(9Z,12Z)/22:5(7Z,10Z,13Z,16Z,19Z)) (PMID 22576368)